Nitrogen cycle - Rhodococcus erythropolis BG43
KEGG pathway reb01310
Organism: Rhodococcus erythropolis BG43 (Prokaryotes > Bacteria > Actinomycetota > Rhodococcus)
Genes are placed on KEGG's reference pathway by orthology. The organism may not use every step.
Only part of this genome's gene assignments is listed here.
Class: Pathway map

This map is essentially the same as map00910 Nitrogen metabolism, but an emphasis here is how chemical compounds are transformed as a biogeochemical cycle and how different microorganisms are involved in specific transformation processes represented by KEGG module M numbers. They include: nitrogen fixation of converting atmospheric nitrogen to ammonia by diazotrophs, such as Rhizobium and Klebsiella, nitrification or oxidation of ammonia to nitrite and nitrate by denitrifying bacteria, such as Nitrosospira, denitrification or reduction of nitrate ultimately to molecular nitrogen by denitrifying bacteria, such as Pseudomonas, dissimilatory nitrate reduction from nitrate to ammonia by many bacteria including Enterobacteria, and annamox or anaerobic ammonium oxidation for conversion of nitrite and ammonium ion directly to molecular nitrogen by certain Planctomycetota. In the nitrogen cycle, eukaryotes are involved only in the energy-consuming assimilatory nitrate reduction. More details of organism groups responsible for each transformation step can be viewed from Taxonomy mapping.

## Reactions
  Nitrite => Ammonia. Ammonia + 3 NAD+ + 2 H2O <=> Nitrite + 3 NADH + 3 H+ (R00787, EC 1.7.1.15). Catalysed by nitrite reductase (NADH) large subunit: XU06_10780; nitrite reductase (NADH) small subunit: XU06_10785.
